Peptidoglycan biosynthesis - Azospirillum sp. B510
KEGG pathway azl00550
Organism: Azospirillum sp. B510 (Prokaryotes > Bacteria > Alphaproteobacteria > Azospirillum)
Genes are placed on KEGG's reference pathway by orthology. The organism may not use every step.
Only part of this genome's gene assignments is listed here.
Class: Metabolism > Glycan biosynthesis and metabolism

Reactions
* UDP-N-acetyl-alpha-D-glucosamine => UDP-N-acetyl-3-(1-carboxyvinyl)-D-glucosamine. Phosphoenolpyruvate + UDP-N-acetyl-alpha-D-glucosamine <=> UDP-N-acetyl-3-(1-carboxyvinyl)-D-glucosamine + Orthophosphate (R00660, EC 2.5.1.7). Catalysed by UDP-N-acetylglucosamine 1-carboxyvinyltransferase: murA (AZL_021950).
* UDP-N-acetyl-3-(1-carboxyvinyl)-D-glucosamine => UDP-N-acetylmuramate. UDP-N-acetylmuramate + NAD+ <=> UDP-N-acetyl-3-(1-carboxyvinyl)-D-glucosamine + NADH + H+ (R03191, EC 1.3.1.98). Catalysed by UDP-N-acetylmuramate dehydrogenase: murB (AZL_020840).
* UDP-N-acetylmuramate => UDP-N-acetylmuramoyl-L-alanine. ATP + UDP-N-acetylmuramate + L-Alanine <=> ADP + Orthophosphate + UDP-N-acetylmuramoyl-L-alanine (R03193, EC 6.3.2.8). Catalysed by UDP-N-acetylmuramate--alanine ligase: murC (AZL_020830).
* UDP-N-acetylmuramoyl-L-alanine => UDP-N-acetylmuramoyl-L-alanyl-D-glutamate. ATP + UDP-N-acetylmuramoyl-L-alanine + D-Glutamate <=> ADP + Orthophosphate + UDP-N-acetylmuramoyl-L-alanyl-D-glutamate (R02783, EC 6.3.2.9). Catalysed by UDP-N-acetylmuramoylalanine--D-glutamate ligase: murD (AZL_020800).
* UDP-N-acetylmuramoyl-L-alanyl-gamma-D-glutamyl-L-lysine + D-Alanyl-D-alanine => UDPMurNAc(oyl-L-Ala-D-gamma-Glu-L-Lys-D-Ala-D-Ala). ATP + UDP-N-acetylmuramoyl-L-alanyl-gamma-D-glutamyl-L-lysine + D-Alanyl-D-alanine <=> ADP + Orthophosphate + UDPMurNAc(oyl-L-Ala-D-gamma-Glu-L-Lys-D-Ala-D-Ala) (R04573, EC 6.3.2.10). Catalysed by UDP-N-acetylmuramoyl-tripeptide--D-alanyl-D-alanine ligase: murF (AZL_020780).
* UDPMurNAc(oyl-L-Ala-D-gamma-Glu-L-Lys-D-Ala-D-Ala) + di-trans,poly-cis-Undecaprenyl phosphate => MurAc(oyl-L-Ala-D-gamma-Glu-L-Lys-D-Ala-D-Ala)-diphospho-undecaprenol. UDPMurNAc(oyl-L-Ala-D-gamma-Glu-L-Lys-D-Ala-D-Ala) + di-trans,poly-cis-Undecaprenyl phosphate <=> UMP + MurAc(oyl-L-Ala-D-gamma-Glu-L-Lys-D-Ala-D-Ala)-diphospho-undecaprenol (R05629, EC 2.7.8.13). Catalysed by phospho-N-acetylmuramoyl-pentapeptide-transferase: mraY (AZL_020790).
* MurAc(oyl-L-Ala-D-gamma-Glu-L-Lys-D-Ala-D-Ala)-diphospho-undecaprenol => Undecaprenyl-diphospho-N-acetylmuramoyl-(N-acetylglucosamine)-L-alanyl-gamma-D-glutamyl-L-lysyl-D-alanyl-D-alanine. MurAc(oyl-L-Ala-D-gamma-Glu-L-Lys-D-Ala-D-Ala)-diphospho-undecaprenol + UDP-N-acetyl-alpha-D-glucosamine <=> Undecaprenyl-diphospho-N-acetylmuramoyl-(N-acetylglucosamine)-L-alanyl-gamma-D-glutamyl-L-lysyl-D-alanyl-D-alanine + UDP (R05662, EC 2.4.1.227). Catalysed by UDP-N-acetylglucosamine--N-acetylmuramyl-(pentapeptide) pyrophosphoryl-undecaprenol N-acetylglucosamine transferase: murG (AZL_020820).
* UDP-N-acetylmuramoyl-L-alanyl-D-glutamate => UDP-N-acetylmuramoyl-L-alanyl-gamma-D-glutamyl-meso-2,6-diaminopimelate. ATP + UDP-N-acetylmuramoyl-L-alanyl-D-glutamate + meso-2,6-Diaminoheptanedioate <=> ADP + Orthophosphate + UDP-N-acetylmuramoyl-L-alanyl-gamma-D-glutamyl-meso-2,6-diaminopimelate (R02788, EC 6.3.2.13). Catalysed by UDP-N-acetylmuramoyl-L-alanyl-D-glutamate--2,6-diaminopimelate ligase: murE (AZL_020770).
* UDP-N-acetylmuramoyl-L-alanyl-gamma-D-glutamyl-meso-2,6-diaminopimelate + D-Alanyl-D-alanine => UDP-N-acetylmuramoyl-L-alanyl-D-glutamyl-6-carboxy-L-lysyl-D-alanyl-D-alanine. ATP + UDP-N-acetylmuramoyl-L-alanyl-gamma-D-glutamyl-meso-2,6-diaminopimelate + D-Alanyl-D-alanine <=> ADP + Orthophosphate + UDP-N-acetylmuramoyl-L-alanyl-D-glutamyl-6-carboxy-L-lysyl-D-alanyl-D-alanine (R04617, EC 6.3.2.10). Catalysed by UDP-N-acetylmuramoyl-tripeptide--D-alanyl-D-alanine ligase: murF.
* UDP-N-acetylmuramoyl-L-alanyl-D-glutamyl-6-carboxy-L-lysyl-D-alanyl-D-alanine + di-trans,poly-cis-Undecaprenyl phosphate => Undecaprenyl-diphospho-N-acetylmuramoyl-L-alanyl-D-glutamyl-meso-2,6-diaminopimeloyl-D-alanyl-D-alanine. UDP-N-acetylmuramoyl-L-alanyl-D-glutamyl-6-carboxy-L-lysyl-D-alanyl-D-alanine + di-trans,poly-cis-Undecaprenyl phosphate <=> UMP + Undecaprenyl-diphospho-N-acetylmuramoyl-L-alanyl-D-glutamyl-meso-2,6-diaminopimeloyl-D-alanyl-D-alanine (R05630, EC 2.7.8.13). Catalysed by phospho-N-acetylmuramoyl-pentapeptide-transferase: mraY.
* Undecaprenyl-diphospho-N-acetylmuramoyl-L-alanyl-D-glutamyl-meso-2,6-diaminopimeloyl-D-alanyl-D-alanine => Undecaprenyl-diphospho-N-acetylmuramoyl-(N-acetylglucosamine)-L-alanyl-D-glutamyl-meso-2,6-diaminopimeloyl-D-alanyl-D-alanine. Undecaprenyl-diphospho-N-acetylmuramoyl-L-alanyl-D-glutamyl-meso-2,6-diaminopimeloyl-D-alanyl-D-alanine + UDP-N-acetyl-alpha-D-glucosamine <=> Undecaprenyl-diphospho-N-acetylmuramoyl-(N-acetylglucosamine)-L-alanyl-D-glutamyl-meso-2,6-diaminopimeloyl-D-alanyl-D-alanine + UDP (R05032, EC 2.4.1.227). Catalysed by UDP-N-acetylglucosamine--N-acetylmuramyl-(pentapeptide) pyrophosphoryl-undecaprenol N-acetylglucosamine transferase: murG.
* UDP-N-acetyl-3-(1-carboxyvinyl)-D-glucosamine => UDP-N-acetylmuramate. UDP-N-acetylmuramate + NADP+ <=> UDP-N-acetyl-3-(1-carboxyvinyl)-D-glucosamine + NADPH + H+ (R03192, EC 1.3.1.98). Catalysed by UDP-N-acetylmuramate dehydrogenase: murB.
* D-Alanine <=> D-Alanyl-D-alanine. ATP + 2 D-Alanine <=> ADP + Orthophosphate + D-Alanyl-D-alanine (R01150, EC 6.3.2.4). Catalysed by D-alanine-D-alanine ligase: ddlA (AZL_020850).
* trans,trans-Farnesyl diphosphate => di-trans,poly-cis-Undecaprenyl diphosphate. trans,trans-Farnesyl diphosphate + 8 Isopentenyl diphosphate <=> di-trans,poly-cis-Undecaprenyl diphosphate + 8 Diphosphate (R06447, EC 2.5.1.31). Catalysed by undecaprenyl diphosphate synthase: uppS (AZL_016220).
* di-trans,poly-cis-Undecaprenyl diphosphate => di-trans,poly-cis-Undecaprenyl phosphate. di-trans,poly-cis-Undecaprenyl diphosphate + H2O <=> di-trans,poly-cis-Undecaprenyl phosphate + Orthophosphate (R05627, EC 3.6.1.27). Catalysed by undecaprenyl-diphosphatase: bacA (AZL_001010); undecaprenyl-diphosphatase: AZL_d01960.

Other genes on the map
* ftsI (AZL_020760): cell division protein [K03587; EC 3.4.16.4]
* spoVE (AZL_020810): cell division protein [K03588; EC 2.4.99.28]
* mtgA (AZL_024110): monofunctional biosynthetic peptidoglycan transglycosylase [K03814; EC 2.4.99.28]
* mrcA (AZL_005330): penicillin binding protein 1A [K05366; EC 2.4.99.28, 3.4.16.4]
* pbp (AZL_026600): penicillin binding protein [K05366; EC 2.4.99.28, 3.4.16.4]
* pbpC (AZL_011020): penicillin binding protein 1C [K05367; EC 2.4.99.28]
* mrdA (AZL_021670): penicillin binding protein 2 [K05515; EC 3.4.16.4]
* mrdB (AZL_a05350): rod shape determining protein [K05837; EC 2.4.99.28]
* AZL_018150: D-alanyl-D-alanine carboxypeptidase [K07258; EC 3.4.16.4]
* AZL_e00040: D-alanyl-D-alanine carboxypeptidase [K07258; EC 3.4.16.4]
* AZL_d00970: D-alanyl-D-alanine carboxypeptidase [K07259; EC 3.4.16.4, 3.4.21.-]
